Nucleotide metabolism - Leishmania orientalis
KEGG pathway loi01232
Organism: Leishmania orientalis (Eukaryotes > Protists > Euglenozoa > Kinetoplasts)
Projected from a reference pathway through KEGG orthologs, so not all of it need apply to this organism.
Class: Pathway map

## Deoxyribonucleotide biosynthesis, ADP/GDP/CDP/UDP => dATP/dGTP/dCTP/dUTP (module M00053, complete in this genome)
1. ADP => dADP. dADP + Thioredoxin disulfide + H2O <=> Thioredoxin + ADP (R02017, EC 1.17.4.1). Catalysed by ribonucleoside-diphosphate reductase subunit M1: LSCM4_03832 (92359761); ribonucleoside-diphosphate reductase subunit M2: LSCM4_01873 (92357849), LSCM4_04285 (92360206).
2. dADP <=> dATP. ATP + dADP <=> ADP + dATP (R01137, EC 2.7.4.6). Catalysed by nucleoside-diphosphate kinase: LSCM4_01025 (92357025), LSCM4_01588 (92357570), LSCM4_02981 (92358934), LSCM4_02982 (92358935).
3. New starting compound: GDP => dGDP. dGDP + Thioredoxin disulfide + H2O <=> GDP + Thioredoxin (R02019, EC 1.17.4.1). Catalysed by ribonucleoside-diphosphate reductase subunit M1: LSCM4_03832; ribonucleoside-diphosphate reductase subunit M2: LSCM4_01873, LSCM4_04285.
4. dGDP <=> dGTP. ATP + dGDP <=> ADP + dGTP (R01857, EC 2.7.4.6). Catalysed by nucleoside-diphosphate kinase: LSCM4_01025, LSCM4_01588, LSCM4_02981, LSCM4_02982.
5. New starting compound: CDP => dCDP. dCDP + Thioredoxin disulfide + H2O <=> Thioredoxin + CDP (R02024, EC 1.17.4.1). Catalysed by ribonucleoside-diphosphate reductase subunit M1: LSCM4_03832; ribonucleoside-diphosphate reductase subunit M2: LSCM4_01873, LSCM4_04285.
6. dCDP <=> dCTP. ATP + dCDP <=> ADP + dCTP (R02326, EC 2.7.4.6). Catalysed by nucleoside-diphosphate kinase: LSCM4_01025, LSCM4_01588, LSCM4_02981, LSCM4_02982.
7. New starting compound: UDP <=> dUDP. dUDP + Thioredoxin disulfide + H2O <=> Thioredoxin + UDP (R02018, EC 1.17.4.1). Catalysed by ribonucleoside-diphosphate reductase subunit M1: LSCM4_03832; ribonucleoside-diphosphate reductase subunit M2: LSCM4_01873, LSCM4_04285.
8. dUDP <=> dUTP. ATP + dUDP <=> ADP + dUTP (R02331, EC 2.7.4.6). Catalysed by nucleoside-diphosphate kinase: LSCM4_01025, LSCM4_01588, LSCM4_02981, LSCM4_02982.

## Pyrimidine deoxyribonucleotide biosynthesis, UDP => dTTP (module M00938, complete in this genome)
1. UDP <=> dUDP. Reaction R02018 (LSCM4_03832, LSCM4_01873, LSCM4_04285), as in step 7 of module M00053.
2. dUDP <=> dUTP. Reaction R02331 (LSCM4_01025, LSCM4_01588, LSCM4_02981, LSCM4_02982), as in step 8 of module M00053.
3. dUTP => dUMP. dUTP + H2O <=> dUMP + Diphosphate (R02100, EC 3.6.1.23). Catalysed by dUTP diphosphatase: LSCM4_07754 (92363566).
4. dUMP => dTMP. dUMP + 5,10-Methylenetetrahydrofolate <=> Dihydrofolate + dTMP (R02101, EC 2.1.1.45). Catalysed by dihydrofolate reductase / thymidylate synthase: LSCM4_07793 (92363604).
5. dTMP => dTDP. ATP + dTMP <=> ADP + dTDP (R02094, EC 2.7.4.9). Catalysed by dTMP kinase: LSCM4_06549 (92362400).
6. dTDP <=> dTTP. ATP + dTDP <=> ADP + dTTP (R02093, EC 2.7.4.6). Catalysed by nucleoside-diphosphate kinase: LSCM4_01025, LSCM4_01588, LSCM4_02981, LSCM4_02982.

## Guanine ribonucleotide biosynthesis, IMP => GDP,GTP (module M00050, complete in this genome)
1. IMP => Xanthosine 5'-phosphate. IMP + NAD+ + H2O <=> Xanthosine 5'-phosphate + NADH + H+ (R01130, EC 1.1.1.205). Catalysed by IMP dehydrogenase: LSCM4_06534 (92362385).
2. Xanthosine 5'-phosphate => GMP. ATP + Xanthosine 5'-phosphate + Ammonia <=> AMP + Diphosphate + GMP (R01230, EC 6.3.5.2). Catalysed by GMP synthase (glutamine-hydrolysing): LSCM4_01757 (92357736). Alternatively: ATP + Xanthosine 5'-phosphate + L-Glutamine + H2O <=> AMP + Diphosphate + GMP + L-Glutamate (R01231, EC 6.3.5.2). Catalysed by GMP synthase (glutamine-hydrolysing): LSCM4_01757.
3. GMP <=> GDP. ATP + GMP <=> ADP + GDP (R00332, EC 2.7.4.8). Catalysed by guanylate kinase: LSCM4_00236 (92356259), LSCM4_02424 (92358388).
4. GDP <=> GTP. ATP + GDP <=> ADP + GTP (R00330, EC 2.7.4.6). Catalysed by nucleoside-diphosphate kinase: LSCM4_01025, LSCM4_01588, LSCM4_02981, LSCM4_02982.

## Adenine ribonucleotide biosynthesis, IMP => ADP,ATP (module M00049, complete in this genome)
1. IMP => N6-(1,2-Dicarboxyethyl)-AMP. GTP + IMP + L-Aspartate <=> GDP + Orthophosphate + N6-(1,2-Dicarboxyethyl)-AMP (R01135, EC 6.3.4.4). Catalysed by adenylosuccinate synthase: LSCM4_07950 (92363760).
2. N6-(1,2-Dicarboxyethyl)-AMP => AMP. N6-(1,2-Dicarboxyethyl)-AMP <=> Fumarate + AMP (R01083, EC 4.3.2.2). Catalysed by adenylosuccinate lyase: LSCM4_07502 (92363323).
3. AMP <=> ADP. ATP + AMP <=> 2 ADP (R00127, EC 2.7.4.3). Catalysed by adenylate kinase: LSCM4_00137 (92356160), LSCM4_00770 (92356778), LSCM4_00771 (92356779), LSCM4_04598 (92360515), LSCM4_05857 (92361721), LSCM4_07555 (92363373); adenylate kinase: LSCM4_02107 (92358077).
4. ADP <=> ATP. ATP + NDP <=> ADP + Nucleoside triphosphate (R00331, EC 2.7.4.6). Catalysed by nucleoside-diphosphate kinase: LSCM4_01025, LSCM4_01588, LSCM4_02981, LSCM4_02982.

## Pyrimidine ribonucleotide biosynthesis, UMP => UDP/UTP,CDP/CTP (module M00052, partly present)
1. UMP <=> UDP. Reaction R00158. No gene is listed for this step.
2. UDP <=> UTP. ATP + UDP <=> ADP + UTP (R00156, EC 2.7.4.6). Catalysed by nucleoside-diphosphate kinase: LSCM4_01025, LSCM4_01588, LSCM4_02981, LSCM4_02982.
3. UTP => CTP. ATP + UTP + Ammonia <=> ADP + Orthophosphate + CTP (R00571, EC 6.3.4.2). Catalysed by CTP synthase: LSCM4_06135 (92361994). Alternatively: ATP + UTP + L-Glutamine + H2O <=> ADP + Orthophosphate + CTP + L-Glutamate (R00573, EC 6.3.4.2). Catalysed by CTP synthase: LSCM4_06135.
4. CTP <=> CDP. ATP + CDP <=> ADP + CTP (R00570, EC 2.7.4.6). Catalysed by nucleoside-diphosphate kinase: LSCM4_01025, LSCM4_01588, LSCM4_02981, LSCM4_02982.

## Further reactions
AMP => IMP. AMP + H2O <=> IMP + Ammonia (R00181, EC 3.5.4.6). Catalysed by AMP deaminase: LSCM4_01682 (92357663), LSCM4_02941 (92358895).
Adenosine => Inosine. Adenosine + H2O <=> Inosine + Ammonia (R01560, EC 3.5.4.4). Catalysed by adenosine deaminase: LSCM4_01394 (92357382).
Guanine => Xanthine. Guanine + H2O <=> Xanthine + Ammonia (R01676, EC 3.5.4.3). Catalysed by guanine deaminase: LSCM4_03533 (92359465).
Adenine <=> AMP. AMP + Diphosphate <=> Adenine + 5-Phospho-alpha-D-ribose 1-diphosphate (R00190, EC 2.4.2.7). Catalysed by adenine phosphoribosyltransferase: LSCM4_04995 (92360903), LSCM4_04996 (92360904).
Hypoxanthine => IMP. IMP + Diphosphate <=> Hypoxanthine + 5-Phospho-alpha-D-ribose 1-diphosphate (R01132, EC 2.4.2.8). Catalysed by hypoxanthine phosphoribosyltransferase: LSCM4_05809 (92361673).
GDP => GMP. GDP + H2O <=> GMP + Orthophosphate (R00328, EC 3.6.1.6). Catalysed by ectonucleoside triphosphate diphosphohydrolase 5/6: LSCM4_07170 (92363008).
GMP => IMP. IMP + Ammonia + NADP+ <=> GMP + NADPH + H+ (R01134, EC 1.7.1.7). Catalysed by GMP reductase: LSCM4_06923 (92362767).
dGMP => Deoxyguanosine. dGMP + H2O <=> Deoxyguanosine + Orthophosphate (R01968, EC 3.1.3.89). Catalysed by 5'-deoxynucleotidase: LSCM4_01613 (92357595).
Guanine => GMP. GMP + Diphosphate <=> Guanine + 5-Phospho-alpha-D-ribose 1-diphosphate (R01229, EC 2.4.2.8). Catalysed by hypoxanthine phosphoribosyltransferase: LSCM4_05809.
dGMP <=> dGDP. ATP + dGMP <=> ADP + dGDP (R02090, EC 2.7.4.8). Catalysed by guanylate kinase: LSCM4_00236, LSCM4_02424.
Uracil => UMP. UMP + Diphosphate <=> Uracil + 5-Phospho-alpha-D-ribose 1-diphosphate (R00966, EC 2.4.2.9). Catalysed by uracil phosphoribosyltransferase: LSCM4_00867 (92356869).
Uridine => Uracil. Uridine + H2O <=> Uracil + D-Ribose (R01080, EC 3.2.2.3). Catalysed by inosine/uridine nucleosidase: LSCM4_07157 (92362995).
Cytidine => Uridine. Cytidine + H2O <=> Uridine + Ammonia (R01878, EC 3.5.4.5). Catalysed by cytidine deaminase: LSCM4_06880 (92362724).
dUMP => dUDP. ATP + dUMP <=> ADP + dUDP (R02098, EC 2.7.4.9). Catalysed by dTMP kinase: LSCM4_06549.
dUMP => Deoxyuridine. dUMP + H2O <=> Deoxyuridine + Orthophosphate (R02102, EC 3.1.3.89). Catalysed by 5'-deoxynucleotidase: LSCM4_01613.
Deoxyuridine => dUMP. ATP + Deoxyuridine <=> ADP + dUMP (R02099, EC 2.7.1.21). Catalysed by thymidine kinase: LSCM4_05853 (92361717).
dCMP => Deoxycytidine. dCMP + H2O <=> Deoxycytidine + Orthophosphate (R01664, EC 3.1.3.89). Catalysed by 5'-deoxynucleotidase: LSCM4_01613.
Deoxycytidine => Deoxyuridine. Deoxycytidine + H2O <=> Deoxyuridine + Ammonia (R02485, EC 3.5.4.5). Catalysed by cytidine deaminase: LSCM4_06880.
dTMP => Thymidine. dTMP + H2O <=> Thymidine + Orthophosphate (R01569, EC 3.1.3.89). Catalysed by 5'-deoxynucleotidase: LSCM4_01613.
Thymidine => dTMP. ATP + Thymidine <=> ADP + dTMP (R01567, EC 2.7.1.21). Catalysed by thymidine kinase: LSCM4_05853.
Inosine => Hypoxanthine. Inosine + H2O <=> Hypoxanthine + D-Ribose (R01770, EC 3.2.2.1, 3.2.2.2). Catalysed by purine nucleosidase: LSCM4_03724 (92359654); inosine/uridine nucleosidase: LSCM4_07157.
Adenosine <=> AMP. ATP + Adenosine <=> ADP + AMP (R00185, EC 2.7.1.20). Catalysed by adenosine kinase: LSCM4_01086 (92357085), LSCM4_02012 (92357983), LSCM4_02013 (92357984).
Adenosine => Adenine. Adenosine + H2O <=> Adenine + D-Ribose (R01245, EC 3.2.2.1). Catalysed by purine nucleosidase: LSCM4_03724.
Xanthine => Xanthosine 5'-phosphate. Xanthosine 5'-phosphate + Diphosphate <=> Xanthine + 5-Phospho-alpha-D-ribose 1-diphosphate (R02142, EC 2.4.2.8). Catalysed by hypoxanthine phosphoribosyltransferase: LSCM4_05809.
Xanthosine => Xanthine. Xanthosine + H2O <=> Xanthine + D-Ribose (R02143, EC 3.2.2.1). Catalysed by purine nucleosidase: LSCM4_03724.
Guanosine => Guanine. Guanosine + H2O <=> Guanine + D-Ribose (R01677, EC 3.2.2.1). Catalysed by purine nucleosidase: LSCM4_03724.
XTP => Xanthosine 5'-phosphate. XTP + H2O <=> Xanthosine 5'-phosphate + Diphosphate (R02720, EC 3.6.1.66). Catalysed by XTP/dITP diphosphohydrolase: LSCM4_00498 (92356510).
dIDP <=> dITP. ATP + dIDP <=> ADP + dITP (R03530, EC 2.7.4.6). Catalysed by nucleoside-diphosphate kinase: LSCM4_01025, LSCM4_01588, LSCM4_02981, LSCM4_02982.
dITP => 2'-Deoxyinosine 5'-phosphate. dITP + H2O <=> 2'-Deoxyinosine 5'-phosphate + Diphosphate (R03531, EC 3.6.1.66). Catalysed by XTP/dITP diphosphohydrolase: LSCM4_00498.
2'-Deoxyinosine 5'-phosphate => Deoxyinosine. 2'-Deoxyinosine 5'-phosphate + H2O <=> Deoxyinosine + Orthophosphate (R12958, EC 3.1.3.89). Catalysed by 5'-deoxynucleotidase: LSCM4_01613.
IDP <=> ITP. ATP + IDP <=> ADP + ITP (R00722, EC 2.7.4.6). Catalysed by nucleoside-diphosphate kinase: LSCM4_01025, LSCM4_01588, LSCM4_02981, LSCM4_02982.
IDP => IMP. IDP + H2O <=> IMP + Orthophosphate (R00961, EC 3.6.1.6). Catalysed by ectonucleoside triphosphate diphosphohydrolase 5/6: LSCM4_07170.
dAMP <=> dADP. ATP + dAMP <=> ADP + dADP (R01547, EC 2.7.4.3). Catalysed by adenylate kinase: LSCM4_00137, LSCM4_00770, LSCM4_00771, LSCM4_04598, LSCM4_05857, LSCM4_07555; adenylate kinase: LSCM4_02107.
dAMP => Deoxyadenosine. dAMP + H2O <=> Deoxyadenosine + Orthophosphate (R02088, EC 3.1.3.89). Catalysed by 5'-deoxynucleotidase: LSCM4_01613.
Deoxyadenosine => Deoxyinosine. Deoxyadenosine + H2O <=> Deoxyinosine + Ammonia (R02556, EC 3.5.4.4). Catalysed by adenosine deaminase: LSCM4_01394.

## Modules complete in this genome
Adenine ribonucleotide biosynthesis, IMP => ADP,ATP (M00049)
Guanine ribonucleotide biosynthesis, IMP => GDP,GTP (M00050)
Deoxyribonucleotide biosynthesis, ADP/GDP/CDP/UDP => dATP/dGTP/dCTP/dUTP (M00053)
Pyrimidine deoxyribonucleotide biosynthesis, UDP => dTTP (M00938)
